One subsystem of halo_metacyc_kegg (Halo-GEM), a genome-scale metabolic model of an organism that the file does not name: 7 reactions and 6 genes.

- L-cysteine + -Cys- → L-alanine + C15812 in the system. cysteine desulfurase;L-cysteine:[protein cysteine] sulfurtransferase, encoded by TD01GL000663.
- C15812 (TusA-Persulfides) + -Cys- (TusD-L-cysteine) → -Cys- (TusA-L-cysteine) + C15812 (TusD-Persulfides) in the system. TusA:TusD sulfurtransferase, encoded by TD01GL001823.
- C15812 + TusE-L-cysteine → -Cys- + TusE-S-sulfanylcysteine in the system. TusD:TusE sulfurtransferase, encoded by TD01GL001826.
- ATP + A(H2) + TusE-S-sulfanylcysteine + a tRNA uridine34 → AMP + an oxidized electron carrier + diphosphate + H+ + TusE-L-cysteine + a 2-thiouridine in tRNA in the system. tRNA-specific 2-thiouridylase (EC 2.8.1.13), encoded by TD01GL001104.
- an oxidized electron carrier + glycine + GTP + (-)CH2H4folate + H2O + a 2-thiouridine in tRNA → DIHYDROFOLATE-GLU-N + A(H2) + GDP + 2 H+ + phosphate + a 5-carboxymethylaminomethyl-2-thiouridine34 in tRNA in the system. 5-carboxymethylaminomethyluridine-tRNA synthase, encoded by TD01GL003790.
- FAD + 2 H+ + H2O + a 5-carboxymethylaminomethyl-2-thiouridine34 in tRNA → FADH2 + glyoxylate + a 5-(aminomethyl)-2-thiouridine34 in tRNA in the system. 5-aminomethyl-2-thiouridine synthase, encoded by TD01GL000762. PMID 15247431.
- S-adenosyl-L-methionine + a 5-(aminomethyl)-2-thiouridine34 in tRNA → S-adenosyl-L-homocysteine + H+ + a 5-[(methylamino)methyl]-2-thiouridine34 in tRNA in the system. 5-methylaminomethyl-2-thiouridine-forming methyltransferase (EC 2.1.1.61), encoded by TD01GL000762.

Subsystem: tRNA-uridine 2-thiolation and selenation (bacteria)